One subsystem of AGORA2 Enterococcus casseliflavus EC10, a genome-scale metabolic model of Enterococcus casseliflavus EC10, version 2.01: 3 reactions and 6 genes.

1. Oxaloacetate Decarboxylase, EC 1.1.1.38, 1.1.1.40, 4.1.1.-, 4.1.1.3
   proton + Oxaloacetate => Carbon dioxide + Pyruvate  (cytosol)
   Genes: ECAG_RS15300 or ECAG_RS15265 or ECAG_RS15270 or (WP_005228088.1 or ECAG_RS09910)
   KEGG R00219; MetaNetX MNXR102097

2. Isocitrate:NADP+ Oxidoreductase (Decarboxylating) Ec:1.1.1.42
   Isocitrate + Nicotinamide adenine dinucleotide phosphate <=> oxalatosuccinate(3-) + proton + Nicotinamide adenine dinucleotide phosphate - reduced  (cytosol)
   Genes: ECAG_RS07075
   KEGG R01899; MetaNetX MNXR105340

3. Oxalosuccinate:NADP+ Oxidoreductase (Decarboxylating) Ec:1.1.1.42
   oxalatosuccinate(3-) + proton => 2-Oxoglutarate + Carbon dioxide  (cytosol)
   Genes: ECAG_RS07075
   KEGG R00268; MetaNetX MNXR105305

Genes: ECAG_RS15300, ECAG_RS15265, ECAG_RS15270, WP_005228088.1, ECAG_RS09910, ECAG_RS07075

Subsystem: Unassigned